Path2Models BMID000000141619: Porphyrin and chlorophyll metabolism
Organism: Amycolicicoccus subflavus (strain DSM 45089 / DQS3-9A1)
54 reactions and 58 genes.
The model assigns no subsystems; reactions are grouped by the KEGG pathway of their KEGG reaction, so a group may be only a fragment of its pathway. Arrows are two-way because the pipeline did not curate directions.

reaction | equation | compartment | EC | gene rule | PMID
protoheme IX farnesyltransferase | H2O + heme b + Farnesyl diphosphate ⇌ diphosphate(3-) + ferroheme o | intracellular | 2.5.1.- | AS9A_1896 or MetaCyc_GH9R_1928_MONOMER | -
R07412 | ferroheme o ⇌ heme a | intracellular | - | AS9A_1898 | -
L-glutamate:tRNA(Glu) ligase (AMP-forming) | ATP + L-glutamate + tRNA(Glu) ⇌ diphosphate(3-) + AMP + L-glutamyl-tRNA(Glu) | intracellular | 6.1.1.17, 6.1.1.24 | AS9A_0211 or AS9A_3188 or MetaCyc_GH9R_3221_MONOMER | -
L-glutamate-semialdehyde: NADP+ oxidoreductase(L-glutamyl-tRNA(Glu)-forming) | H(+) + NADPH + L-glutamyl-tRNA(Glu) ⇌ (S)-4-amino-5-oxopentanoic acid zwitterion + NADP(+) + tRNA(Glu) | intracellular | 1.2.1.70 | AS9A_0641 or MetaCyc_GH9R_654_MONOMER | -
(S)-4-Amino-5-oxopentanoate 4,5-aminomutase | 5-aminolevulinate ⇌ (S)-4-amino-5-oxopentanoic acid zwitterion | intracellular | 5.4.3.8 | AS9A_0359 or MetaCyc_GH9R_368_MONOMER | -
R05812 | H(+) + cobalt-precorrin-6A + NADPH ⇌ NADP(+) + cobalt-dihydro-precorrin 6 | intracellular | 1.3.1.54 | AS9A_2028 | -
precorrin-6Y:NADP+ oxidoreductase | H(+) + H(+) + precorrin-6A + NADPH ⇌ NADP(+) + precorrin-6B | intracellular | 1.3.1.54 | AS9A_2028 | -
magnesium-protoporphyrin-IX 13-monomethyl ester,NADPH:oxygen oxidoreductase (hydroxylating) | H2O + NADP(+) + 131-hydroxy-magnesium-protoporphyrin IX 13-monomethyl ester ⇌ H(+) + dioxygen + NADPH + magnesium-protoporphyrin IX 13-monomethyl ester | intracellular | 1.14.13.81 | - | -
S-adenosyl-L-methionine:magnesium-protoporphyrin-IX O-methyltransferase | S-adenosyl-L-homocysteine + magnesium-protoporphyrin IX 13-monomethyl ester ⇌ S-adenosyl-L-methionine + Mg-protoporphyrin | intracellular | 2.1.1.11 | - | -
coproporphyrinogen-III:S-adenosyl-L-methionine oxidoreductase(decarboxylating) | 2 CO(2) + 2 5'-deoxyadenosine + protoporphyrinogen(2-) + 2 L-methionine zwitterion ⇌ 2 S-adenosyl-L-methionine + coproporphyrinogen III(4-) | intracellular | 1.3.99.22 | AS9A_1192 or MetaCyc_GH9R_1214_MONOMER | -
S-adenosyl-L-methionine:uroporphyrin-III C-methyltransferase | H(+) + 2 S-adenosyl-L-homocysteine + dihydrosirohydrochlorin ⇌ 2 S-adenosyl-L-methionine + uroporphyrinogen III(8-) | intracellular | 2.1.1.107 | AS9A_0643 or AS9A_1614 | -
S-adenosyl-L-methionine:cobalt-factor-II C20-methyltransferase | H(+) + S-adenosyl-L-homocysteine + cobalt-factor III ⇌ S-adenosyl-L-methionine + cobalt-sirohydrochlorin | intracellular | 2.1.1.151 | AS9A_2035 | -
R05809 | S-adenosyl-L-homocysteine + cobalt-precorrin 4 ⇌ S-adenosyl-L-methionine + cobalt-precorrin 3 | intracellular | 2.1.1.131 | AS9A_2035 | -
cobalt-precorrin-4 methyltransferase | H(+) + S-adenosyl-L-homocysteine + cobalt-precorrin 5 ⇌ S-adenosyl-L-methionine + cobalt-precorrin 4 | intracellular | 2.1.1.133 | AS9A_2027 | -
S-adenosyl-L-methionine:precorrin-4 C20-methyltransferase | H(+) + precorrin-3A(7-) + S-adenosyl-L-homocysteine ⇌ S-adenosyl-L-methionine + dihydrosirohydrochlorin | intracellular | 2.1.1.130 | AS9A_2035 | -
S-adenosyl-L-methionine:precorrin-3B C17-methyltransferase | 2 H(+) + precorrin-4(8-) + S-adenosyl-L-homocysteine ⇌ precorrin-3B(7-) + S-adenosyl-L-methionine | intracellular | 2.1.1.131 | AS9A_2035 | -
S-adenosyl-L-methionine:precorrin-4 C11 methyltransferase | H(+) + precorrin-5(8-) + S-adenosyl-L-homocysteine ⇌ precorrin-4(8-) + S-adenosyl-L-methionine | intracellular | 2.1.1.133 | AS9A_2027 or MetaCyc_GH9R_2060_MONOMER | -
R05219 | 2 H(+) + precorrin-6A + S-adenosyl-L-homocysteine + acetate ⇌ precorrin-5(8-) + S-adenosyl-L-methionine + H2O | intracellular | 2.1.1.152 | AS9A_3591 | -
S-Adenosyl-L-methionine:1-precorrin-6Y C5,15-methyltransferase (C-12-decarboxylating) | 2 H(+) + CO(2) + precorrin-8X(7-) + 2 S-adenosyl-L-homocysteine ⇌ 2 S-adenosyl-L-methionine + precorrin-6B | intracellular | 2.1.1.132 | AS9A_2026 or MetaCyc_GH9R_2059_MONOMER | -
precorrin-3A,NADH:oxygen oxidoreductase (20-hydroxylating) | H(+) + NADH(2-) + precorrin-3A(7-) + dioxygen ⇌ precorrin-3B(7-) + H2O + NAD(+) | intracellular | 1.14.13.83 | AS9A_2041 | -
S-Adenosyl-L-methionine:uroporphyrin-III C-methyltransferase | H(+) + NADH(2-) + sirohydrochlorin ⇌ NAD(+) + dihydrosirohydrochlorin | intracellular | 1.3.1.76, 2.1.1.107 | AS9A_1614 | -
Uroporphyrinogen-III carboxy-lyase | 4 H(+) + uroporphyrinogen III(8-) ⇌ 4 CO(2) + coproporphyrinogen III(4-) | intracellular | 4.1.1.37 | AS9A_1780 or MetaCyc_GH9R_1808_MONOMER | -
Uroporphyrinogen I carboxy-lyase | 4 H(+) + uroporphyrinogen I ⇌ 4 CO(2) + coproporphyrinogen I | intracellular | 4.1.1.37 | AS9A_1780 or MetaCyc_GH9R_1808_MONOMER | -
Coproporphyrinogen:oxygen oxidoreductase(decarboxylating) | 2 H(+) + dioxygen + coproporphyrinogen III(4-) ⇌ 2 CO(2) + 2 H2O + protoporphyrinogen(2-) | intracellular | 1.3.3.3 | AS9A_1192 | -
protoporphyrinogen-IX:oxygen oxidoreductase | 3 hydrogen peroxide + Protoporphyrin ⇌ protoporphyrinogen(2-) + 3 dioxygen | intracellular | 1.3.3.4 | AS9A_1781 or MetaCyc_GH9R_1809_MONOMER | -
Hemoglobin:oxygen oxidoreductase (alpha-methylene-oxydizing, hydroxylating) | Fe(3+) + 3 H2O + carbon monoxide(1+) + biliverdin(2-) + FAD + globin ⇌ FADH2 + 3 dioxygen + hemoglobin | intracellular | 1.14.99.3 | AS9A_1954 | -
magnesium-protoporphyrin-IX 13-monomethyl ester,NADPH:oxygen oxidoreductase (hydroxylating) | 2 H2O + NADP(+) + 131-oxo-magnesium-protoporphyrin IX 13-monomethyl ester ⇌ H(+) + dioxygen + NADPH + 131-hydroxy-magnesium-protoporphyrin IX 13-monomethyl ester | intracellular | 1.14.13.81 | - | -
magnesium-protoporphyrin-IX 13-monomethyl ester,NADPH:oxygen oxidoreductase (hydroxylating) | 2 H2O + NADP(+) + divinyl protochlorophyllide a ⇌ H(+) + dioxygen + NADPH + 131-oxo-magnesium-protoporphyrin IX 13-monomethyl ester | intracellular | 1.14.13.81 | - | -
protoporphyrinogen IX:menaquinone oxidoreductase | Protoporphyrin + 3 Menaquinol ⇌ protoporphyrinogen(2-) + 3 Menaquinone | intracellular | 1.3.5.3 | AS9A_1781 | -
Hydroxymethylbilane hydro-lyase(cyclizing) | H2O + uroporphyrinogen III(8-) ⇌ preuroporphyrinogen(8-) | intracellular | 4.2.1.75 | AS9A_0643 or AS9A_3756 | -
porphobilinogen:(4-[2-carboxyethyl]-3-[carboxymethyl]pyrrol-2-yl)methyltransferase (hydrolysing) | H2O + 4 porphobilinogen(1-) ⇌ 4 NH4(+) + preuroporphyrinogen(8-) | intracellular | 2.5.1.61, 4.2.1.24, 4.3.1.8 | AS9A_0642 | -
Magnesium-protoporphyrin IX chelatase | H2O + ATP + Mg(2+) + Protoporphyrin ⇌ 3 H(+) + ADP + phosphate + Mg-protoporphyrin | intracellular | 6.6.1.1 | AS9A_0146 or AS9A_1609 or MetaCyc_GH9R_148_MONOMER or MetaCyc_GH9R_149_MONOMER or MetaCyc_GH9R_1605_MONOMER or MetaCyc_GH9R_1637_MONOMER | -
chlorophyllide-a:NADP+ oxidoreductase | H(+) + NADPH + divinyl protochlorophyllide a ⇌ NADP(+) + monovinyl protochlorophyllide a | intracellular | 1.3.1.33, 1.3.1.75 | - | -
Chlorophyllide-a:NADP+ 7,8-oxidoreductase | H(+) + NADPH + monovinyl protochlorophyllide a ⇌ NADP(+) + chlorophyllide a | intracellular | 1.3.1.33 | MetaCyc_GH9R_810_MONOMER | -
chlorophyllide-a:NADP+ 7,8-oxidoreductase | H(+) + NADPH + divinyl protochlorophyllide a ⇌ Divinyl chlorophyllide a + NADP(+) | intracellular | 1.3.1.33 | MetaCyc_GH9R_810_MONOMER | -
R05222 | H(+) + GTP + adenosylcobinamide phosphate(1-) ⇌ diphosphate(3-) + adenosylcobinamide-GDP | intracellular | 2.7.7.62 | AS9A_1269 or MetaCyc_GH9R_1294_MONOMER | -
R05223 | H(+) + GMP(3-) + adenosylcobalamin ⇌ adenosylcobinamide-GDP + alpha-ribazole | intracellular | 2.7.8.26 | AS9A_1267 or MetaCyc_GH9R_1292_MONOMER | -
R04594 | alpha-ribazole + phosphate ⇌ alpha-ribazole 5'-phosphate(2-) + H2O | intracellular | 3.1.3.73 | - | -
Nicotinate-nucleotide:dimethylbenzimidazole phospho-D-ribosyltransferase | H(+) + alpha-ribazole 5'-phosphate(2-) + nicotinate ⇌ 5,6-dimethylbenzimidazole + nicotinate beta-D-ribonucleotide | intracellular | 2.4.2.21 | AS9A_1268 or MetaCyc_GH9R_1293_MONOMER | -
protoheme ferro-lyase (protoporphyrin-forming) | 2 H(+) + heme b ⇌ Fe(2+) + Protoporphyrin | intracellular | 4.99.1.1 | AS9A_1923 or MetaCyc_GH9R_1955_MONOMER | -
S-Adenosyl-L-methionine:uroporphyrin-III C-methyltransferase | H(+) + 2 H(+) + siroheme ⇌ Fe(2+) + sirohydrochlorin | intracellular | 4.99.1.4 | AS9A_1614 or MetaCyc_GH9R_1642_MONOMER | -
5-aminolevulinate hydro-lyase (adding 5-aminolevulinate and cyclizing; porphobilinogen-forming) | H(+) + 2 H2O + porphobilinogen(1-) ⇌ 2 5-aminolevulinate | intracellular | 4.2.1.24 | AS9A_0644 or MetaCyc_GH9R_657_MONOMER | -
Precorrin 8X 11,12-methylmutase | H(+) + precorrin-8X(7-) ⇌ hydrogenobyrinate | intracellular | 5.4.1.2 | AS9A_2036 or MetaCyc_GH9R_2069_MONOMER | -
R05224 | 2 H2O + 2 ATP + 2 L-glutamine zwitterion + hydrogenobyrinate ⇌ 2 H(+) + 2 ADP + 2 L-glutamate + 2 phosphate + hydrogenobyrinate a,c-diamide | intracellular | 6.3.5.9 | AS9A_1611 or MetaCyc_GH9R_1639_MONOMER | -
cobyrinate:L-glutamine amido-ligase (ADP-forming) | 2 H(+) + 2 ADP + 2 L-glutamate + 2 phosphate + cob(II)yrinic acid a,c diamide(4-) ⇌ cob(II)yrinate(6-) + 2 H2O + 2 ATP + 2 L-glutamine zwitterion | intracellular | 6.3.5.11 | AS9A_1611 | -
R05814 | cob(II)yrinate(6-) ⇌ cobalt-precorrin-8X | intracellular | 5.4.1.2 | AS9A_2036 | -
R05225 | 4 H(+) + 4 ADP + adenosylcobyrate + 4 L-glutamate + 4 phosphate ⇌ adenosylcob(III)yrinate a,c-diamide + 4 H2O + 4 ATP + 4 L-glutamine zwitterion | intracellular | 6.3.5.10 | AS9A_1595 or MetaCyc_GH9R_1623_MONOMER | -
ATP:cob(I)yrinic acid-a,c-diamide Cobeta-adenosyltransferase | H(+) + ATP + Cob(I)yrinate a,c diamide ⇌ adenosylcob(III)yrinate a,c-diamide + triphosphate(4-) | intracellular | 2.5.1.17 | AS9A_1610 | -
ATP:cobinamide Cobeta-adenosyltransferase | H(+) + cob(I)inamide + ATP ⇌ triphosphate(4-) + adenosylcobinamide | intracellular | 2.5.1.17 | AS9A_1610 or MetaCyc_GH9R_1638_MONOMER or MetaCyc_GH9R_3283_MONOMER | -
R05221 | H(+) + ADP + adenosylcobinamide phosphate(1-) ⇌ ATP + adenosylcobinamide | intracellular | 2.7.1.156 | AS9A_1269 or MetaCyc_GH9R_1294_MONOMER | -
R06558 | H(+) + GTP + adenosylcobinamide ⇌ H(+) + GDP(2-) + adenosylcobinamide phosphate(1-) | intracellular | 2.7.1.156 | AS9A_1269 | -
adenosylcobyric acid:(R)-1-aminopropan-2-yl phosphate ligase | H(+) + ADP + adenosylcobinamide phosphate(1-) + phosphate ⇌ (R)-1-ammoniopropan-2-yl phosphate(1-) + ATP + adenosylcobyrate | intracellular | 6.3.1.10 | - | -
ATP:cob(I)alamin Co-beta-adenosyltransferase | H(+) + ATP + cob(I)alamin ⇌ triphosphate(4-) + adenosylcobalamin | intracellular | 2.5.1.17 | MetaCyc_GH9R_1638_MONOMER or MetaCyc_GH9R_3283_MONOMER | -
hydrogenobyrinic-acid-a,c-diamide:cobalt cobalt-ligase (ADP-forming) | H2O + ATP + Co(2+) + hydrogenobyrinate a,c-diamide ⇌ 3 H(+) + ADP + phosphate + cob(II)yrinic acid a,c diamide(4-) | intracellular | 6.6.1.2 | AS9A_2046 or MetaCyc_GH9R_2079_MONOMER | -

Genes: AS9A_1192, MetaCyc_GH9R_1214_MONOMER, AS9A_1896, MetaCyc_GH9R_1928_MONOMER, AS9A_1923, MetaCyc_GH9R_1955_MONOMER, AS9A_0146, AS9A_1609, MetaCyc_GH9R_148_MONOMER, MetaCyc_GH9R_149_MONOMER, MetaCyc_GH9R_1605_MONOMER, MetaCyc_GH9R_1637_MONOMER, AS9A_1781, MetaCyc_GH9R_1809_MONOMER, AS9A_1780, MetaCyc_GH9R_1808_MONOMER, AS9A_0643, AS9A_3756, AS9A_1614, AS9A_0642, AS9A_0644, MetaCyc_GH9R_657_MONOMER, AS9A_0359, MetaCyc_GH9R_368_MONOMER, AS9A_0641, MetaCyc_GH9R_654_MONOMER, AS9A_0211, AS9A_3188, MetaCyc_GH9R_3221_MONOMER, MetaCyc_GH9R_1642_MONOMER, AS9A_2035, AS9A_2027, AS9A_2028, AS9A_2041, MetaCyc_GH9R_2060_MONOMER, AS9A_3591, AS9A_2036, MetaCyc_GH9R_2069_MONOMER, AS9A_1611, MetaCyc_GH9R_1639_MONOMER, AS9A_2046, MetaCyc_GH9R_2079_MONOMER, AS9A_1610, AS9A_1595, MetaCyc_GH9R_1623_MONOMER, MetaCyc_GH9R_1638_MONOMER, MetaCyc_GH9R_3283_MONOMER, AS9A_1269, MetaCyc_GH9R_1294_MONOMER, AS9A_1267, MetaCyc_GH9R_1292_MONOMER, AS9A_1268, MetaCyc_GH9R_1293_MONOMER, AS9A_1898, AS9A_2026, MetaCyc_GH9R_2059_MONOMER, AS9A_1954, MetaCyc_GH9R_810_MONOMER